A KEGG organism pathway
Organism: Actinoplanes sp. OR16 (Prokaryotes > Bacteria > Actinomycetota > Actinoplanes)
Projected from a reference pathway through KEGG orthologs, so not all of it need apply to this organism.
Only part of this genome's gene assignments is listed here.

Reactions:
* 3-Hydroxy-3-(4-methylpent-3-en-1-yl)glutaryl-CoA => 7-Methyl-3-oxo-6-octenoyl-CoA. 3-Hydroxy-3-(4-methylpent-3-en-1-yl)glutaryl-CoA <=> 7-Methyl-3-oxo-6-octenoyl-CoA + Acetate (R08090, EC 4.1.3.4). Catalysed by hydroxymethylglutaryl-CoA lyase: ACTI_21600.
* 7-Methyl-3-oxo-6-octenoyl-CoA => 5-Methylhex-4-enoyl-CoA. 7-Methyl-3-oxo-6-octenoyl-CoA + CoA <=> 5-Methylhex-4-enoyl-CoA + Acetyl-CoA (R08091, EC 2.3.1.16). Catalysed by acetyl-CoA acyltransferase: fadA_1 (ACTI_08650), ACTI_41340, atoB_3 (ACTI_41560).
* (2E)-5-Methylhexa-2,4-dienoyl-CoA => 3-Hydroxy-5-methylhex-4-enoyl-CoA. (2E)-5-Methylhexa-2,4-dienoyl-CoA + H2O <=> 3-Hydroxy-5-methylhex-4-enoyl-CoA (R08093, EC 4.2.1.17). Catalysed by enoyl-CoA hydratase: ACTI_11630; 3-hydroxyacyl-CoA dehydrogenase / enoyl-CoA hydratase / 3-hydroxybutyryl-CoA epimerase: ACTI_00670.
* 3-Hydroxy-5-methylhex-4-enoyl-CoA => 5-Methyl-3-oxo-4-hexenoyl-CoA. 3-Hydroxy-5-methylhex-4-enoyl-CoA + NAD+ <=> 5-Methyl-3-oxo-4-hexenoyl-CoA + NADH + H+ (R08094, EC 1.1.1.35). Catalysed by 3-hydroxyacyl-CoA dehydrogenase / enoyl-CoA hydratase / 3-hydroxybutyryl-CoA epimerase: ACTI_00670.
* 5-Methyl-3-oxo-4-hexenoyl-CoA => 3-Methylcrotonyl-CoA. 5-Methyl-3-oxo-4-hexenoyl-CoA + CoA <=> 3-Methylcrotonyl-CoA + Acetyl-CoA (R08095, EC 2.3.1.16). Catalysed by acetyl-CoA acyltransferase: fadA_1, ACTI_41340, atoB_3.
* cis-2-Methyl-5-isopropylhexa-2,5-dienoyl-CoA => 3-Hydroxy-2,6-dimethyl-5-methylene-heptanoyl-CoA. cis-2-Methyl-5-isopropylhexa-2,5-dienoyl-CoA + H2O <=> 3-Hydroxy-2,6-dimethyl-5-methylene-heptanoyl-CoA (R06411, EC 4.2.1.17). Catalysed by enoyl-CoA hydratase: ACTI_11630; 3-hydroxyacyl-CoA dehydrogenase / enoyl-CoA hydratase / 3-hydroxybutyryl-CoA epimerase: ACTI_00670.
* trans-2-Methyl-5-isopropylhexa-2,5-dienoyl-CoA => 3-Hydroxy-2,6-dimethyl-5-methylene-heptanoyl-CoA. trans-2-Methyl-5-isopropylhexa-2,5-dienoyl-CoA + H2O <=> 3-Hydroxy-2,6-dimethyl-5-methylene-heptanoyl-CoA (R06412, EC 4.2.1.17). Catalysed by enoyl-CoA hydratase: ACTI_11630; 3-hydroxyacyl-CoA dehydrogenase / enoyl-CoA hydratase / 3-hydroxybutyryl-CoA epimerase: ACTI_00670.

The pathway described above: Pinene, camphor and geraniol degradation - Actinoplanes sp. OR16
KEGG pathway acte00907
Class: Metabolism > Metabolism of terpenoids and polyketides
